One subsystem of BPE_RA1 (Devlin-Moyer/macaw), a genome-scale metabolic model of an organism or community that the file does not name: 36 reactions and 39 genes.

1. L-arginine carboxy-lyase (agmatine-forming), EC 4.1.1.19
   L-Arginine <-> CO2 + Agmatine  (system)
   Genes: BP0190

2. Agmatine amidinohydrolase, EC 3.5.3.11
   H2O + Agmatine <-> Urea + Putrescine  (system)
   Genes: BP1531

3. 4-Guanidinobutanoate amidinohydrolase, EC 3.5.3.7
   H2O + 4-Guanidinobutanoate <-> Urea + 4-Aminobutanoate  (system)
   Genes: BP1531

4. 4-Aminobutyraldehyde:NAD+ oxidoreductase, EC 1.2.1.3
   H2O + NADP+ + 4-Aminobutyraldehyde <-> NADPH + H+ + 4-Aminobutanoate  (system)
   Genes: BP0465 or BP0207 or BP0919

5. 4-aminobutanal:NAD+ 1-oxidoreductase;, EC 1.2.1.3, 1.2.1.19, 1.2.1.-
   H2O + NAD+ + 4-Aminobutyraldehyde <-> NADH + H+ + 4-Aminobutanoate  (system)
   Genes: BP2303 or BP0465 or BP0207 or BP0919

6. putrescine:2-oxoglutarate aminotransferase, EC 2.6.1.29, 2.6.1.82
   2-Oxoglutarate + Putrescine <-> L-Glutamate + 4-Aminobutyraldehyde  (system)
   Genes: BP2218

7. ATP:L-glutamate 5-phosphotransferase, EC 2.7.2.11
   ATP + L-Glutamate <-> ADP + L-Glutamyl 5-phosphate  (system)
   Genes: BP0746

8. L-glutamate-5-semialdehyde:NADP+ 5-oxidoreductase (phosphorylating), EC 1.2.1.41
   NADP+ + Orthophosphate + L-Glutamate 5-semialdehyde <-> NADPH + H+ + L-Glutamyl 5-phosphate  (system)
   Genes: BP2041

9. L-glutamate gamma-semialdehyde:NAD+ oxidoreductase, EC 1.2.1.88
   H2O + NAD+ + L-Glutamate 5-semialdehyde <-> NADH + L-Glutamate + H+  (system)
   Genes: BP2749 or BP0429

10. L-Ornithine:2-oxo-acid aminotransferase, EC 2.6.1.13
   2-Oxoglutarate + L-Ornithine <-> L-Glutamate + L-Glutamate 5-semialdehyde  (system)
   Genes: BP0539

11. L-erythro-4-hydroxyglutamate:2-oxoglutarate aminotransferase, EC 2.6.1.1, 2.6.1.23
   2-Oxoglutarate + L-erythro-4-Hydroxyglutamate <-> L-Glutamate + (4R)-4-Hydroxy-2-oxoglutarate  (system)
   Genes: BP1185 or BP1062 or BP1795

12. D-aspartate:2-oxoglutarate aminotransferase, EC 2.6.1.21
   D-Aspartate + (4R)-4-Hydroxy-2-oxoglutarate <-> Oxaloacetate + L-erythro-4-Hydroxyglutamate  (system)
   Genes: BP0103 or BP0769

13. L-1-pyrroline-3-hydroxy-5-carboxylate:NAD+ oxidoreductase, EC 1.2.1.88
   2 H2O + NAD+ + L-1-Pyrroline-3-hydroxy-5-carboxylate <-> NADH + H+ + L-erythro-4-Hydroxyglutamate  (system)
   Genes: BP2749 or BP0429

14. L-1-pyrroline-3-hydroxy-5-carboxylate:NADP+ oxidoreductase, EC 1.2.1.88
   2 H2O + NADP+ + L-1-Pyrroline-3-hydroxy-5-carboxylate <-> NADPH + H+ + L-erythro-4-Hydroxyglutamate  (system)
   Genes: BP2749 or BP0429

15. putrescine:pyruvate aminotransferase, EC 2.6.1.-
   Pyruvate + Putrescine <-> L-Alanine + 4-Aminobutyraldehyde  (system)
   Genes: BP2218

16. carboxyspermidine:NADP+ oxidoreductase, EC 1.5.1.43
   NADPH + H+ + Putrescine + L-Aspartate 4-semialdehyde <-> H2O + NADP+ + Carboxyspermidine  (system)
   Genes: BP0732

17. carboxyspermidine carboxy-lyase (spermidine-forming), EC 4.1.1.96
   Carboxyspermidine <-> CO2 + Spermidine  (system)
   Genes: BP0731

18. L-ornithine ammonia-lyase (cyclizing; L-proline-forming), EC 4.3.1.12
   L-Ornithine <-> Ammonia + L-Proline  (system)
   Genes: BP1505 or BP0354

19. L-Proline:NAD+ 5-oxidoreductase, EC 1.5.1.2
   NAD+ + L-Proline <-> NADH + H+ + (S)-1-Pyrroline-5-carboxylate  (system)
   Genes: BP1280

20. L-Proline:NADP+ 5-oxidoreductase, EC 1.5.1.2
   NADP+ + L-Proline <-> NADPH + H+ + (S)-1-Pyrroline-5-carboxylate  (system)
   Genes: BP1280

21. L-proline:quinone oxidoreductase, EC 1.5.5.2
   L-Proline + Quinone <-> (S)-1-Pyrroline-5-carboxylate + Hydroquinone (C15603)  (system)
   Genes: BP2749

22. L-proline:NAD+ 2-oxidoreductase, EC 1.5.1.1, 1.5.1.49
   NADH + H+ + 1-Pyrroline-2-carboxylate -> NAD+ + L-Proline  (system)
   Genes: BP1505

23. L-proline:NADP+ 2-oxidoreductase, EC 1.5.1.1, 1.5.1.21, 1.5.1.49
   NADPH + H+ + 1-Pyrroline-2-carboxylate -> NADP+ + L-Proline  (system)
   Genes: BP1505

24. 4-Guanidinobutanal:NAD+ 1-oxidoreductase, EC 1.2.1.54
   H2O + NAD+ + 4-Guanidinobutanal <-> NADH + H+ + 4-Guanidinobutanoate  (system)
   Genes: BP2303 or BP0465

25. 4-Guanidinobutanamide amidohydrolase, EC 3.5.1.4
   H2O + 4-Guanidinobutanamide -> Ammonia + 4-Guanidinobutanoate  (system)
   Genes: BP0487 or BP3426 or BP3321 or BP0130 or BP2039 or BP0722 or BP3713 or BP2875

26. N-Methylimidazolidine-2,4-dione amidohydrolase (ATP-hydrolysing), EC 3.5.2.14
   2 H2O + ATP + N-Methylhydantoin <-> ADP + Orthophosphate + N-Carbamoylsarcosine  (system)
   Genes: BP0753 or BP0822 or BP0821 or BP0754

27. trans-4-Hydroxy-L-proline:NAD+ 5-oxidoreductase, EC 1.5.1.2
   NAD+ + Hydroxyproline <-> NADH + H+ + L-1-Pyrroline-3-hydroxy-5-carboxylate  (system)
   Genes: BP1280

28. trans-4-Hydroxy-L-proline:NADP+ 5-oxidoreductase, EC 1.5.1.2
   NADP+ + Hydroxyproline <-> NADPH + H+ + L-1-Pyrroline-3-hydroxy-5-carboxylate  (system)
   Genes: BP1280

29. N-Acetylputrescine:oxygen oxidoreductase(deaminating)(flavin-containing), EC 1.4.3.4
   H2O + Oxygen + N-Acetylputrescine <-> Ammonia + Hydrogen peroxide + N4-Acetylaminobutanal  (system)
   Genes: BP2602

30. N4-Acetylaminobutanal:NAD+ oxidoreductase, EC 1.2.1.3
   H2O + NAD+ + N4-Acetylaminobutanal <-> NADH + H+ + 4-Acetamidobutanoate  (system)
   Genes: BP0465 or BP0207 or BP0919

31. L-erythro-4-Hydroxyglutamate:NAD+ oxidoreductase, EC 1.2.1.88
   H2O + NAD+ + L-4-Hydroxyglutamate semialdehyde -> NADH + H+ + L-erythro-4-Hydroxyglutamate  (system)
   Genes: BP2749 or BP0429

32. rxn05124, EC 1.4.3.-
   H2O + Oxygen + gamma-L-Glutamylputrescine <-> Ammonia + Hydrogen peroxide + gamma-Glutamyl-gamma-aminobutyraldehyde  (system)
   Genes: BP0820 or BP0543 or BP3109 or BP3677

33. rxn05126, EC 1.2.1.-
   H2O + NAD+ + gamma-Glutamyl-gamma-aminobutyraldehyde <-> NADH + H+ + 4-(L-gamma-Glutamylamino)butanoate  (system)
   Genes: BP2303 or BP0465 or BP0919

34. gamma-glutamyl-gamma aminobutyric acid dehydrogenase, EC 1.2.1.-
   H2O + NADP+ + gamma-Glutamyl-gamma-aminobutyraldehyde <-> NADPH + H+ + 4-(L-gamma-Glutamylamino)butanoate  (system)
   Genes: BP2303 or BP0465 or BP0919

35. carboxynorspermidine:NADP+ oxidoreductase, EC 1.5.1.43
   NADPH + H+ + L-Aspartate 4-semialdehyde + 1,3-Diaminopropane -> H2O + NADP+ + Carboxynorspermidine  (system)
   Genes: BP0732

36. carboxynorspermidine carboxy-lyase (norspermidine-forming), EC 4.1.1.96
   Carboxynorspermidine -> CO2 + Norspermidine  (system)
   Genes: BP0731

Subsystem: Arginine and proline metabolism